Microbial metabolism in diverse environments - Fulmarus glacialis (Northern fulmar)
KEGG pathway fga01120
Organism: Fulmarus glacialis (Northern fulmar) (Eukaryotes > Animals > Birds > other Neoaves)
Derived from the reference map by orthology, which does not show that the pathway is active here.
Class: Pathway map

## Pentose phosphate pathway (Pentose phosphate cycle) (module M00004, complete in this genome)
Step 1: beta-D-Glucose 6-phosphate <=> D-Glucono-1,5-lactone 6-phosphate. beta-D-Glucose 6-phosphate + NADP+ <=> D-Glucono-1,5-lactone 6-phosphate + NADPH + H+ (R02736, EC 1.1.1.363, 1.1.1.49). Catalysed by hexose-6-phosphate dehydrogenase: 104074404.
Step 2: D-Glucono-1,5-lactone 6-phosphate <=> 6-Phospho-D-gluconate. D-Glucono-1,5-lactone 6-phosphate + H2O <=> 6-Phospho-D-gluconate (R02035, EC 3.1.1.31). Catalysed by 6-phosphogluconolactonase: PGLS (104075720).
Step 3: 6-Phospho-D-gluconate <=> D-Ribulose 5-phosphate. 6-Phospho-D-gluconate + NADP+ <=> D-Ribulose 5-phosphate + CO2 + NADPH + H+ (R01528, EC 1.1.1.44). Catalysed by 6-phosphogluconate dehydrogenase: PGD (104070052). Alternatively: 6-Phospho-D-gluconate + NAD+ <=> D-Ribulose 5-phosphate + CO2 + NADH + H+ (R10221, EC 1.1.1.343). Catalysed by 6-phosphogluconate dehydrogenase: PGD.
Step 4: D-Ribulose 5-phosphate <=> D-Xylulose 5-phosphate (R01529, EC 5.1.3.1). Catalysed by ribulose-phosphate 3-epimerase: 104080076.
Step 5: From the product of step 3: D-Ribulose 5-phosphate <=> D-Ribose 5-phosphate. D-Ribose 5-phosphate <=> D-Ribulose 5-phosphate (R01056, EC 5.3.1.6). Catalysed by ribose 5-phosphate isomerase A: RPIA (104071242).
Step 6: D-Ribose 5-phosphate + D-Xylulose 5-phosphate <=> Sedoheptulose 7-phosphate + D-Glyceraldehyde 3-phosphate. Sedoheptulose 7-phosphate + D-Glyceraldehyde 3-phosphate <=> D-Ribose 5-phosphate + D-Xylulose 5-phosphate (R01641, EC 2.2.1.1). Catalysed by transketolase: 104070453.
Step 7: Sedoheptulose 7-phosphate + D-Glyceraldehyde 3-phosphate <=> D-Erythrose 4-phosphate + D-Fructose 6-phosphate (R08575, EC 2.2.1.2). Catalysed by transaldolase: TALDO1 (104082420).
Step 8: D-Erythrose 4-phosphate + D-Xylulose 5-phosphate <=> D-Fructose 6-phosphate + D-Glyceraldehyde 3-phosphate. D-Fructose 6-phosphate + D-Glyceraldehyde 3-phosphate <=> D-Erythrose 4-phosphate + D-Xylulose 5-phosphate (R01067, EC 2.2.1.1). Catalysed by transketolase: 104070453.
Step 9: D-Fructose 6-phosphate <=> alpha-D-Glucose 6-phosphate. alpha-D-Glucose 6-phosphate <=> D-Fructose 6-phosphate (R13199, EC 5.3.1.9). Catalysed by glucose-6-phosphate isomerase: GPI (104069832).
Step 10: alpha-D-Glucose 6-phosphate <=> beta-D-Glucose 6-phosphate (R02739, EC 5.3.1.9). Catalysed by glucose-6-phosphate isomerase: GPI.

## Reductive pentose phosphate cycle (Calvin cycle) (module M00165, partly present)
Step 1: CO2 + D-Ribulose 1,5-bisphosphate <=> 3-Phospho-D-glycerate. Reaction R00024. No gene is listed for this step.
Step 2: 3-Phospho-D-glycerate <=> 3-Phospho-D-glyceroyl phosphate. ATP + 3-Phospho-D-glycerate <=> ADP + 3-Phospho-D-glyceroyl phosphate (R01512, EC 2.7.2.3). Catalysed by phosphoglycerate kinase: 104076601.
Step 3: 3-Phospho-D-glyceroyl phosphate <=> D-Glyceraldehyde 3-phosphate. D-Glyceraldehyde 3-phosphate + Orthophosphate + NAD+ <=> 3-Phospho-D-glyceroyl phosphate + NADH + H+ (R01061, EC 1.2.1.12). Catalysed by glyceraldehyde 3-phosphate dehydrogenase (phosphorylating): GAPDH (104083629).
Step 4: D-Glyceraldehyde 3-phosphate <=> Glycerone phosphate (R01015, EC 5.3.1.1). Catalysed by triosephosphate isomerase (TIM): TPI1 (104070856).
Step 5: D-Glyceraldehyde 3-phosphate + Glycerone phosphate <=> D-Fructose 1,6-bisphosphate. D-Fructose 1,6-bisphosphate <=> Glycerone phosphate + D-Glyceraldehyde 3-phosphate (R01068, EC 4.1.2.13). Catalysed by fructose-bisphosphate aldolase, class I: ALDOB (104071219), ALDOC (104078966).
Step 6: D-Fructose 1,6-bisphosphate <=> D-Fructose 6-phosphate. D-Fructose 1,6-bisphosphate + H2O <=> D-Fructose 6-phosphate + Orthophosphate (R00762, EC 3.1.3.11). Catalysed by fructose-1,6-bisphosphatase I: FBP2 (104078654), 104078656.
Step 7: D-Fructose 6-phosphate + D-Glyceraldehyde 3-phosphate <=> D-Erythrose 4-phosphate + D-Xylulose 5-phosphate. Reaction R01067 (104070453), as in step 8 of module M00004.
Step 8: D-Erythrose 4-phosphate + Glycerone phosphate <=> Sedoheptulose 1,7-bisphosphate. Sedoheptulose 1,7-bisphosphate <=> Glycerone phosphate + D-Erythrose 4-phosphate (R01829, EC 4.1.2.13). Catalysed by fructose-bisphosphate aldolase, class I: ALDOB, ALDOC.
Step 9: From the product of step 7: D-Erythrose 4-phosphate + D-Fructose 6-phosphate <=> Sedoheptulose 7-phosphate + D-Glyceraldehyde 3-phosphate. Reaction R08575 (TALDO1), as in step 7 of module M00004.
Step 10: From the product of step 8: Sedoheptulose 1,7-bisphosphate <=> Sedoheptulose 7-phosphate. Reaction R01845. No gene is listed for this step.
Step 11: Sedoheptulose 7-phosphate + D-Glyceraldehyde 3-phosphate <=> D-Ribose 5-phosphate + D-Xylulose 5-phosphate. Reaction R01641 (104070453), as in step 6 of module M00004.
Step 12: D-Ribose 5-phosphate <=> D-Ribulose 5-phosphate. Reaction R01056 (RPIA), as in step 5 of module M00004.
Step 13: From the product of step 11: D-Xylulose 5-phosphate <=> D-Ribulose 5-phosphate. Reaction R01529 (104080076), as in step 4 of module M00004.
Step 14: D-Ribulose 5-phosphate <=> D-Ribulose 1,5-bisphosphate. Reaction R01523. No gene is listed for this step.

## Further reactions
Acetyl-CoA <=> Malonyl-CoA. ATP + Acetyl-CoA + HCO3- <=> ADP + Orthophosphate + Malonyl-CoA (R00742, EC 6.4.1.2). Catalysed by acetyl-CoA carboxylase / biotin carboxylase 2: ACACB (104076869); acetyl-CoA carboxylase / biotin carboxylase 1: ACACA (104082288).
3-Hydroxypropionyl-CoA <=> Propenoyl-CoA. 3-Hydroxypropionyl-CoA <=> Propenoyl-CoA + H2O (R03045, EC 4.2.1.17). Catalysed by enoyl-CoA hydratase / 3-hydroxyacyl-CoA dehydrogenase / 3,2-trans-enoyl-CoA isomerase: EHHADH (104075194); enoyl-CoA hydratase / long-chain 3-hydroxyacyl-CoA dehydrogenase: HADHA (104075821).
Propanoyl-CoA <=> (S)-Methylmalonyl-CoA. ATP + Propanoyl-CoA + HCO3- <=> ADP + Orthophosphate + (S)-Methylmalonyl-CoA (R01859, EC 6.4.1.3). Catalysed by propionyl-CoA carboxylase beta subunit: PCCB (104078752).
(S)-Methylmalonyl-CoA <=> (R)-Methylmalonyl-CoA. (R)-Methylmalonyl-CoA <=> (S)-Methylmalonyl-CoA (R02765, EC 5.1.99.1). Catalysed by methylmalonyl-CoA/ethylmalonyl-CoA epimerase: MCEE (104073572).
(R)-Methylmalonyl-CoA <=> Succinyl-CoA (R00833, EC 5.4.99.2). Catalysed by methylmalonyl-CoA mutase: MMUT (104069376).
Succinate <=> Fumarate. Quinone + Succinate <=> Hydroquinone + Fumarate (R02164, EC 1.3.5.1). Catalysed by succinate dehydrogenase (ubiquinone) flavoprotein subunit: SDHA (104069958); succinate dehydrogenase (ubiquinone) iron-sulfur subunit: SDHB (104080814); succinate dehydrogenase (ubiquinone) cytochrome b560 subunit: SDHC (104084192); succinate dehydrogenase (ubiquinone) membrane anchor subunit: SDHD (104069372).
Fumarate <=> (S)-Malate. (S)-Malate <=> Fumarate + H2O (R01082, EC 4.2.1.2). Catalysed by fumarate hydratase, class II: FH (104074462).
Crotonoyl-CoA <=> (S)-3-Hydroxybutanoyl-CoA. (S)-3-Hydroxybutanoyl-CoA <=> Crotonoyl-CoA + H2O (R03026, EC 4.2.1.17). Catalysed by enoyl-CoA hydratase / 3-hydroxyacyl-CoA dehydrogenase / 3,2-trans-enoyl-CoA isomerase: EHHADH; enoyl-CoA hydratase / long-chain 3-hydroxyacyl-CoA dehydrogenase: HADHA.
(S)-3-Hydroxybutanoyl-CoA <=> Acetoacetyl-CoA. (S)-3-Hydroxybutanoyl-CoA + NAD+ <=> Acetoacetyl-CoA + NADH + H+ (R01975, EC 1.1.1.35). Catalysed by 3-hydroxyacyl-CoA dehydrogenase: HADH (104078381); enoyl-CoA hydratase / 3-hydroxyacyl-CoA dehydrogenase / 3,2-trans-enoyl-CoA isomerase: EHHADH.
Acetoacetyl-CoA <=> Acetyl-CoA. 2 Acetyl-CoA <=> CoA + Acetoacetyl-CoA (R00238, EC 2.3.1.9). Catalysed by acetyl-CoA C-acetyltransferase: ACAT2 (104070060), ACAT1 (104078383).
Oxaloacetate <=> (S)-Malate. (S)-Malate + NAD+ <=> Oxaloacetate + NADH + H+ (R00342, EC 1.1.1.37). Catalysed by malate dehydrogenase: MDH1 (104078499); malate dehydrogenase: MDH2 (104077868).
2-Oxoglutarate <=> Isocitrate. Isocitrate + NADP+ <=> 2-Oxoglutarate + CO2 + NADPH + H+ (R00267, EC 1.1.1.42). Catalysed by isocitrate dehydrogenase: IDH1 (104070707).
Isocitrate <=> cis-Aconitate. Isocitrate <=> cis-Aconitate + H2O (R01900, EC 4.2.1.3). Catalysed by aconitate hydratase: ACO1 (104074919), ACO2 (104076707).
cis-Aconitate <=> Citrate. Citrate <=> cis-Aconitate + H2O (R01325, EC 4.2.1.3). Catalysed by aconitate hydratase: ACO1, ACO2.
Citrate <=> Acetyl-CoA. ATP + Citrate + CoA <=> ADP + Orthophosphate + Acetyl-CoA + Oxaloacetate (R00352, EC 2.3.3.8). Catalysed by ATP citrate (pro-S)-lyase: ACLY (104080413).
(2S)-Ethylmalonyl-CoA <=> (2R)-Ethylmalonyl-CoA (R09979, EC 5.1.99.1). Catalysed by methylmalonyl-CoA/ethylmalonyl-CoA epimerase: MCEE.
Isocitrate <=> Oxalosuccinate. Isocitrate + NADP+ <=> Oxalosuccinate + NADPH + H+ (R01899, EC 1.1.1.42). Catalysed by isocitrate dehydrogenase: IDH1.
Oxalosuccinate <=> 2-Oxoglutarate. Oxalosuccinate <=> 2-Oxoglutarate + CO2 (R00268, EC 1.1.1.42). Catalysed by isocitrate dehydrogenase: IDH1.
2-Oxoglutarate <=> L-Glutamate. L-Glutamate + NADP+ + H2O <=> 2-Oxoglutarate + Ammonia + NADPH + H+ (R00248, EC 1.4.1.3). Catalysed by glutamate dehydrogenase (NAD(P)+): 104070242, 104077213.
L-2-Aminoadipate <=> 2-Oxoadipate. L-2-Aminoadipate + 2-Oxoglutarate <=> 2-Oxoadipate + L-Glutamate (R01939, EC 2.6.1.39). Catalysed by kynurenine/2-aminoadipate aminotransferase: AADAT (104082952).
Glycine <=> L-Serine. 5,10-Methylenetetrahydrofolate + Glycine + H2O <=> Tetrahydrofolate + L-Serine (R00945, EC 2.1.2.1). Catalysed by glycine hydroxymethyltransferase: SHMT1 (104078825).
L-Serine <=> Hydroxypyruvate. L-Serine + Glyoxylate <=> Hydroxypyruvate + Glycine (R00588, EC 2.6.1.45). Catalysed by alanine-glyoxylate transaminase / serine-glyoxylate transaminase / serine-pyruvate transaminase: AGXT (104081271).
Hydroxypyruvate <=> D-Glycerate. D-Glycerate + NAD+ <=> Hydroxypyruvate + NADH + H+ (R01388, EC 1.1.1.81). Catalysed by glyoxylate/hydroxypyruvate reductase: GRHPR (104075879).
D-Glycerate <=> 2-Phospho-D-glycerate. D-Glycerate + ATP <=> 2-Phospho-D-glycerate + ADP (R08572, EC 2.7.1.165). Catalysed by glycerate 2-kinase: GLYCTK (104078157).
2-Phospho-D-glycerate <=> Phosphoenolpyruvate. 2-Phospho-D-glycerate <=> Phosphoenolpyruvate + H2O (R00658, EC 4.2.1.11). Catalysed by enolase 1/2/3: 104070614, 104075519.
5-Carboxy-2-pentenoyl-CoA <=> (3S)-3-Hydroxyadipyl-CoA. 5-Carboxy-2-pentenoyl-CoA + H2O <=> (3S)-3-Hydroxyadipyl-CoA (R06942, EC 4.2.1.17). Catalysed by enoyl-CoA hydratase / 3-hydroxyacyl-CoA dehydrogenase / 3,2-trans-enoyl-CoA isomerase: EHHADH; enoyl-CoA hydratase / long-chain 3-hydroxyacyl-CoA dehydrogenase: HADHA.
(3S)-3-Hydroxyadipyl-CoA <=> 3-Oxoadipyl-CoA. (3S)-3-Hydroxyadipyl-CoA + NAD+ <=> 3-Oxoadipyl-CoA + NADH + H+ (R06941, EC 1.1.1.35). Catalysed by 3-hydroxyacyl-CoA dehydrogenase: HADH; enoyl-CoA hydratase / 3-hydroxyacyl-CoA dehydrogenase / 3,2-trans-enoyl-CoA isomerase: EHHADH.
Oxaloacetate <=> L-Aspartate. L-Aspartate + 2-Oxoglutarate <=> Oxaloacetate + L-Glutamate (R00355, EC 2.6.1.1). Catalysed by aspartate aminotransferase, cytoplasmic: GOT1 (104080170); aspartate aminotransferase, mitochondrial: GOT2 (104069294).
Pyruvate <=> L-Alanine. L-Alanine + 2-Oxoglutarate <=> Pyruvate + L-Glutamate (R00258, EC 2.6.1.2). Catalysed by alanine transaminase: GPT2 (104070412).
Acetate <=> Acetyl-CoA. ATP + Acetate + CoA <=> AMP + Diphosphate + Acetyl-CoA (R00235, EC 6.2.1.1). Catalysed by acetyl-CoA synthetase: 104072542, ACSS2 (104075532), ACSS1 (104078435).
Formate + Tetrahydrofolate <=> 10-Formyltetrahydrofolate. Tetrahydrofolate + Formate + ATP <=> ADP + Orthophosphate + 10-Formyltetrahydrofolate (R00943, EC 6.3.4.3). Catalysed by methylenetetrahydrofolate dehydrogenase (NADP+) / methenyltetrahydrofolate cyclohydrolase / formyltetrahydrofolate synthetase: 104079849.
10-Formyltetrahydrofolate <=> 5,10-Methenyltetrahydrofolate. 5,10-Methenyltetrahydrofolate + H2O <=> 10-Formyltetrahydrofolate + H+ (R01655, EC 3.5.4.9). Catalysed by methylenetetrahydrofolate dehydrogenase (NADP+) / methenyltetrahydrofolate cyclohydrolase / formyltetrahydrofolate synthetase: 104079849.
5,10-Methenyltetrahydrofolate <=> 5,10-Methylenetetrahydrofolate. 5,10-Methylenetetrahydrofolate + NADP+ <=> 5,10-Methenyltetrahydrofolate + NADPH (R01220, EC 1.5.1.5). Catalysed by methylenetetrahydrofolate dehydrogenase (NADP+) / methenyltetrahydrofolate cyclohydrolase / formyltetrahydrofolate synthetase: 104079849.
(2R)-3-Sulfolactate <=> 3-Sulfopyruvate. (2R)-3-Sulfolactate + NAD+ <=> 3-Sulfopyruvate + NADH + H+ (R07136, EC 1.1.1.37). Catalysed by malate dehydrogenase: MDH1; malate dehydrogenase: MDH2.
3-Oxopropanoate <=> Acetyl-CoA. 3-Oxopropanoate + CoA + NAD+ <=> Acetyl-CoA + CO2 + NADH + H+ (R00705, EC 1.2.1.18, 1.2.1.27). Catalysed by malonate-semialdehyde dehydrogenase (acetylating) / methylmalonate-semialdehyde dehydrogenase: ALDH6A1 (104076277).
3-Oxopropanoate <=> Acetyl-CoA. 3-Oxopropanoate + CoA + NADP+ <=> Acetyl-CoA + CO2 + NADPH + H+ (R00706, EC 1.2.1.18). Catalysed by malonate-semialdehyde dehydrogenase (acetylating) / methylmalonate-semialdehyde dehydrogenase: ALDH6A1.
D-Fructose 6-phosphate <=> D-Fructose 1,6-bisphosphate. ATP + D-Fructose 6-phosphate <=> ADP + D-Fructose 1,6-bisphosphate (R00756, EC 2.7.1.11). Catalysed by 6-phosphofructokinase 1: PFKP (104080018).
(S)-Malate <=> Pyruvate + CO2. (S)-Malate + NADP+ <=> Pyruvate + CO2 + NADPH + H+ (R00216, EC 1.1.1.40). Catalysed by malate dehydrogenase (oxaloacetate-decarboxylating)(NADP+): ME3 (104081722), 104082665.
Sulfate <=> Adenylyl sulfate. ATP + Sulfate <=> Diphosphate + Adenylyl sulfate (R00529, EC 2.7.7.4). Catalysed by 3'-phosphoadenosine 5'-phosphosulfate synthase: PAPSS1 (104075156), PAPSS2 (104076566).
Adenylyl sulfate <=> 3'-Phosphoadenylyl sulfate. ATP + Adenylyl sulfate <=> ADP + 3'-Phosphoadenylyl sulfate (R00509, EC 2.7.1.25). Catalysed by 3'-phosphoadenosine 5'-phosphosulfate synthase: PAPSS1, PAPSS2.
Acetaldehyde <=> Acetate. Acetaldehyde + NAD+ + H2O <=> Acetate + NADH + H+ (R00710, EC 1.2.1.3). Catalysed by aldehyde dehydrogenase (NAD+): ALDH2 (104070144), ALDH3A2 (104079474); aldehyde dehydrogenase family 9 member A1: ALDH9A1 (104078039); aldehyde dehydrogenase family 7 member A1: ALDH7A1 (104070458).
Acetaldehyde <=> Acetate. Acetaldehyde + NADP+ + H2O <=> Acetate + NADPH + H+ (R00711, EC 1.2.1.5). Catalysed by aldehyde dehydrogenase (NAD(P)+): 104074148, 104074149, 104075201.
Glycolate <=> Glyoxylate. Glycolate + NADP+ <=> Glyoxylate + NADPH + H+ (R00465, EC 1.1.1.79). Catalysed by glyoxylate/hydroxypyruvate reductase: GRHPR.
Glycolate <=> Glyoxylate. Glycolate + Oxygen <=> Glyoxylate + Hydrogen peroxide (R00475, EC 1.1.3.15). Catalysed by (S)-2-hydroxy-acid oxidase: HAO2 (104079995), HAO1 (104084065).
Succinate <=> Succinyl-CoA. ITP + Succinate + CoA <=> IDP + Orthophosphate + Succinyl-CoA (R00727, EC 6.2.1.4). Catalysed by succinyl-CoA synthetase alpha subunit: SUCLG1 (104069575); succinyl-CoA synthetase beta subunit: SUCLA2 (104079133), SUCLG2 (104082374).
Fumarate + Acetoacetate <=> 4-Fumarylacetoacetate. Acetoacetate + Fumarate <=> 4-Fumarylacetoacetate + H2O (R01364, EC 3.7.1.2). Catalysed by fumarylacetoacetase: FAH (104083114).
Pyruvate <=> Phosphoenolpyruvate. ATP + Pyruvate <=> ADP + Phosphoenolpyruvate (R00200, EC 2.7.1.40). Catalysed by pyruvate kinase: 104076049.
Pyruvate <=> Acetyl-CoA. Pyruvate + CoA + NAD+ <=> Acetyl-CoA + CO2 + NADH + H+ (R00209, EC 1.2.1.104). Catalysed by pyruvate dehydrogenase E1 component subunit alpha: PDHA1 (104070136); pyruvate dehydrogenase E1 component subunit beta: PDHB (104070633); dihydrolipoyl dehydrogenase: DLD (104070160); pyruvate dehydrogenase E2 component (dihydrolipoyllysine-residue acetyltransferase): DLAT (104070055).
Succinate semialdehyde <=> Succinate. Succinate semialdehyde + NAD+ + H2O <=> Succinate + NADH + H+ (R00713, EC 1.2.1.24). Catalysed by succinate-semialdehyde dehydrogenase: ALDH5A1 (104069705).
Oxaloacetate <=> Phosphoenolpyruvate. GTP + Oxaloacetate <=> GDP + Phosphoenolpyruvate + CO2 (R00431, EC 4.1.1.32). Catalysed by phosphoenolpyruvate carboxykinase (GTP): PCK1 (104078783).
Oxaloacetate <=> Phosphoenolpyruvate. ITP + Oxaloacetate <=> IDP + Phosphoenolpyruvate + CO2 (R00726, EC 4.1.1.32). Catalysed by phosphoenolpyruvate carboxykinase (GTP): PCK1.
L-Glutamate <=> 2-Oxoglutarate. L-Glutamate + NAD+ + H2O <=> 2-Oxoglutarate + Ammonia + NADH + H+ (R00243, EC 1.4.1.3). Catalysed by glutamate dehydrogenase (NAD(P)+): 104070242, 104077213.
2-Oxoglutarate <=> Succinyl-CoA. 2-Oxoglutarate + CoA + NAD+ <=> Succinyl-CoA + CO2 + NADH + H+ (R08549, EC 1.2.1.105). Catalysed by 2-oxoglutarate dehydrogenase E1 component: OGDHL (104076863), OGDH (104081999); dihydrolipoyl dehydrogenase: DLD; 2-oxoglutarate dehydrogenase E2 component (dihydrolipoamide succinyltransferase): DLST (104083965).
L-Glutamate <=> 4-Aminobutanoate. L-Glutamate <=> 4-Aminobutanoate + CO2 (R00261, EC 4.1.1.15). Catalysed by glutamate decarboxylase: GAD2 (104076353), GAD1 (104083684).
4-Aminobutanoate <=> Succinate semialdehyde. 4-Aminobutanoate + 2-Oxoglutarate <=> Succinate semialdehyde + L-Glutamate (R01648, EC 2.6.1.19). Catalysed by 4-aminobutyrate aminotransferase / (S)-3-amino-2-methylpropionate transaminase: ABAT (104070221).
L-Glutamate <=> L-Glutamyl-tRNA(Glu). tRNA(Glu) + L-Glutamate + ATP <=> L-Glutamyl-tRNA(Glu) + Diphosphate + AMP (R05578, EC 6.1.1.17). Catalysed by glutamyl-tRNA synthetase: EARS2 (104069610); bifunctional glutamyl/prolyl-tRNA synthetase: EPRS1 (104074043).
5-Aminolevulinate <=> Porphobilinogen. 2 5-Aminolevulinate <=> Porphobilinogen + 2 H2O (R00036, EC 4.2.1.24). Catalysed by porphobilinogen synthase: ALAD (104079279).
Porphobilinogen <=> Hydroxymethylbilane. 4 Porphobilinogen + H2O <=> Hydroxymethylbilane + 4 Ammonia (R00084, EC 2.5.1.61). Catalysed by hydroxymethylbilane synthase: HMBS (104075799).
Hydroxymethylbilane <=> Uroporphyrinogen III. Hydroxymethylbilane <=> Uroporphyrinogen III + H2O (R03165, EC 4.2.1.75). Catalysed by uroporphyrinogen-III synthase: UROS (104075926).
Isocitrate <=> 2-Oxoglutarate. Isocitrate + NAD+ <=> 2-Oxoglutarate + CO2 + NADH + H+ (R00709, EC 1.1.1.41). Catalysed by isocitrate dehydrogenase (NAD+): IDH3A (104069207), IDH3B (104078930).
D-Ribose 5-phosphate <=> 5-Phospho-alpha-D-ribose 1-diphosphate. ATP + D-Ribose 5-phosphate <=> AMP + 5-Phospho-alpha-D-ribose 1-diphosphate (R01049, EC 2.7.6.1). Catalysed by ribose-phosphate pyrophosphokinase: PRPS2 (104070575).
L-2-Aminoadipate 6-semialdehyde <=> L-2-Aminoadipate. L-2-Aminoadipate 6-semialdehyde + NAD+ + H2O <=> L-2-Aminoadipate + NADH + H+ (R03102, EC 1.2.1.31). Catalysed by aldehyde dehydrogenase family 7 member A1: ALDH7A1.
L-2-Aminoadipate 6-semialdehyde <=> L-2-Aminoadipate. L-2-Aminoadipate 6-semialdehyde + NADP+ + H2O <=> L-2-Aminoadipate + NADPH + H+ (R03103, EC 1.2.1.31). Catalysed by aldehyde dehydrogenase family 7 member A1: ALDH7A1.
L-Serine <=> 5,10-Methylenetetrahydromethanopterin. L-Serine + 5,6,7,8-Tetrahydromethanopterin <=> 5,10-Methylenetetrahydromethanopterin + Glycine + H2O (R09099, EC 2.1.2.1). Catalysed by glycine hydroxymethyltransferase: SHMT1.
2-Phospho-D-glycerate <=> 3-Phospho-D-glycerate (R01518, EC 5.4.2.11). Catalysed by 2,3-bisphosphoglycerate-dependent phosphoglycerate mutase: PGAM1 (104077893); bisphosphoglycerate/phosphoglycerate mutase: BPGM (104072180).
alpha-D-Glucose 6-phosphate <=> beta-D-Fructose 6-phosphate (R02740, EC 5.3.1.9). Catalysed by glucose-6-phosphate isomerase: GPI.
Homogentisate <=> 4-Maleylacetoacetate. Homogentisate + Oxygen <=> 4-Maleylacetoacetate (R02519, EC 1.13.11.5). Catalysed by homogentisate 1,2-dioxygenase: HGD (104075836).
4-Maleylacetoacetate <=> 4-Fumarylacetoacetate (R03181, EC 5.2.1.2). Catalysed by maleylacetoacetate isomerase: GSTZ1 (104079338).
3-Fumarylpyruvate <=> Fumarate + Pyruvate. 3-Fumarylpyruvate + H2O <=> Fumarate + Pyruvate (R01085, EC 3.7.1.5). Catalysed by acylpyruvate hydrolase: FAHD1 (104082319).
Gentisate aldehyde <=> 2,5-Dihydroxybenzoate. 2,5-Dihydroxybenzoate + Hydrogen peroxide <=> Gentisate aldehyde + Oxygen + H2O (R02657, EC 1.2.3.1). Catalysed by aldehyde oxidase: AOX1 (104069670).
S-(Hydroxymethyl)glutathione <=> S-Formylglutathione. S-(Hydroxymethyl)glutathione + NAD+ <=> S-Formylglutathione + NADH + H+ (R06983, EC 1.1.1.284). Catalysed by S-(hydroxymethyl)glutathione dehydrogenase / alcohol dehydrogenase: 104071016.
S-Formylglutathione <=> Formate. S-Formylglutathione + H2O <=> Formate + Glutathione (R00527, EC 3.1.2.12). Catalysed by S-formylglutathione hydrolase: ESD (104078027).
5-Methyltetrahydrofolate <=> 5,10-Methylenetetrahydrofolate. 5-Methyltetrahydrofolate + NADP+ <=> 5,10-Methylenetetrahydrofolate + NADPH + H+ (R01224, EC 1.5.1.53). Catalysed by methylenetetrahydrofolate reductase (NADPH): MTHFR (104079210).
D-Gluconic acid <=> 6-Phospho-D-gluconate. ATP + D-Gluconic acid <=> ADP + 6-Phospho-D-gluconate (R01737, EC 2.7.1.12). Catalysed by gluconokinase: IDNK (104079330).
Xanthine <=> Urate. Xanthine + NAD+ + H2O <=> Urate + NADH + H+ (R02103, EC 1.17.1.4). Catalysed by xanthine dehydrogenase/oxidase: XDH (104078855).
Urate <=> 5-Hydroxyisourate. Urate + Oxygen + H2O <=> 5-Hydroxyisourate + Hydrogen peroxide (R02106, EC 1.7.3.3). Catalysed by urate oxidase: 104083146.
Ammonia <=> L-Glutamine. ATP + L-Glutamate + Ammonia <=> ADP + Orthophosphate + L-Glutamine (R00253, EC 6.3.1.2). Catalysed by glutamine synthetase: GLUL (104075716), 104076604.
1,3,7-Trimethyluric acid <=> 3,6,8-Trimethylallantoin. 1,3,7-Trimethyluric acid + Oxygen + 2 H2O <=> 3,6,8-Trimethylallantoin + CO2 + Hydrogen peroxide (R07981, EC 1.7.3.3). Catalysed by urate oxidase: 104083146.
3'-Phosphoadenylyl sulfate <=> Adenylyl sulfate. 3'-Phosphoadenylyl sulfate + H2O <=> Adenylyl sulfate + Orthophosphate (R00508, EC 3.1.3.7). Catalysed by 3'(2'), 5'-bisphosphate nucleotidase: BPNT1 (104074651).
Hydrogen sulfide <=> S-Sulfanylglutathione. Hydrogen sulfide + Glutathione + Quinone <=> S-Sulfanylglutathione + Hydroquinone (R11929, EC 1.8.5.8). Catalysed by eukaryotic sulfide quinone oxidoreductase: SQOR (104076217).
Methanethiol <=> Hydrogen sulfide. Methanethiol + Oxygen + H2O <=> Hydrogen sulfide + Formaldehyde + Hydrogen peroxide (R01851, EC 1.8.3.4). Catalysed by methanethiol oxidase: SELENBP1 (104070129).
Thiosulfate <=> Sulfite. Thiosulfate + Cyanide ion <=> Sulfite + Thiocyanate (R01931, EC 2.8.1.1). Catalysed by thiosulfate/3-mercaptopyruvate sulfurtransferase: MPST (104074074), TST (104076558).
Carbamoyl phosphate <=> Ammonia + CO2. 2 ATP + Ammonia + CO2 + H2O <=> 2 ADP + Orthophosphate + Carbamoyl phosphate (R00149, EC 6.3.4.16). Catalysed by carbamoyl-phosphate synthase (ammonia): CPS1 (104075389).
D-Glucose 1-phosphate <=> UDP-glucose. UTP + D-Glucose 1-phosphate <=> Diphosphate + UDP-glucose (R00289, EC 2.7.7.9). Catalysed by UTP--glucose-1-phosphate uridylyltransferase: UGP2 (104076530).
UDP-glucose <=> UDP-glucuronate. UDP-glucose + H2O + 2 NAD+ <=> UDP-glucuronate + 2 NADH + 2 H+ (R00286, EC 1.1.1.22). Catalysed by UDPglucose 6-dehydrogenase: UGDH (104075006).
O-Phospho-L-serine <=> L-Serine. O-Phospho-L-serine + H2O <=> L-Serine + Orthophosphate (R00582, EC 3.1.3.3). Catalysed by phosphoserine phosphatase: PSPH (104080578).
Ethanol <=> Acetaldehyde. Ethanol + NADP+ <=> Acetaldehyde + NADPH + H+ (R00746, EC 1.1.1.2). Catalysed by alcohol dehydrogenase (NADP+): 104081993.
Ethanol <=> Acetaldehyde. Ethanol + NAD+ <=> Acetaldehyde + NADH + H+ (R00754, EC 1.1.1.1). Catalysed by S-(hydroxymethyl)glutathione dehydrogenase / alcohol dehydrogenase: 104071016.
D-Fructose 1-phosphate <=> Glycerone phosphate. D-Fructose 1-phosphate <=> Glycerone phosphate + D-Glyceraldehyde (R02568, EC 4.1.2.13). Catalysed by fructose-bisphosphate aldolase, class I: ALDOB, ALDOC.
alpha-D-Glucose <=> beta-D-Glucose (R01602, EC 5.1.3.3). Catalysed by aldose 1-epimerase: GALM (104069617).
D-Glucono-1,5-lactone <=> D-Gluconic acid. D-Glucono-1,5-lactone + H2O <=> D-Gluconic acid (R01519, EC 3.1.1.17). Catalysed by gluconolactonase: 104081953, 104081954.
beta-D-Glucose <=> beta-D-Glucose 6-phosphate. ATP + beta-D-Glucose <=> ADP + beta-D-Glucose 6-phosphate (R01600, EC 2.7.1.1). Catalysed by hexokinase: 104075276, HK1 (104076885), 104078584, HKDC1 (104083944).
beta-D-Glucose <=> beta-D-Glucose 6-phosphate. beta-D-Glucose + ADP <=> beta-D-Glucose 6-phosphate + AMP (R09086, EC 2.7.1.147). Catalysed by ADP-dependent glucokinase: ADPGK (104070523).
alpha-D-Glucose <=> alpha-D-Glucose 6-phosphate. ATP + alpha-D-Glucose <=> ADP + alpha-D-Glucose 6-phosphate (R01786, EC 2.7.1.1). Catalysed by hexokinase: 104075276, HK1, 104078584, HKDC1.
alpha-D-Glucose <=> alpha-D-Glucose 6-phosphate. alpha-D-Glucose + ADP <=> alpha-D-Glucose 6-phosphate + AMP (R09085, EC 2.7.1.147). Catalysed by ADP-dependent glucokinase: ADPGK.
D-Glucose 1-phosphate <=> alpha-D-Glucose 6-phosphate (R00959, EC 5.4.2.2). Catalysed by phosphoglucomutase: PGM1 (104075397); phosphoglucomutase / phosphopentomutase: PGM2 (104080414).
Butanoyl-CoA <=> Crotonoyl-CoA. Butanoyl-CoA + FAD <=> FADH2 + Crotonoyl-CoA (R01175, EC 1.3.8.1). Catalysed by butyryl-CoA dehydrogenase: ACADS (104070145).
Benzoyl phosphate <=> Benzoate. Benzoyl phosphate + H2O <=> Benzoate + Orthophosphate (R01421, EC 3.6.1.7). Catalysed by acylphosphatase: ACYP1 (104070024), ACYP2 (104071964).
Pyridoxal <=> 4-Pyridoxate. Pyridoxal + Oxygen + H2O <=> 4-Pyridoxate + Hydrogen peroxide (R01709, EC 1.2.3.1). Catalysed by aldehyde oxidase: AOX1.
(S)-Lactate <=> Pyruvate. (S)-Lactate + NAD+ <=> Pyruvate + NADH + H+ (R00703, EC 1.1.1.27). Catalysed by L-lactate dehydrogenase: 104081468.
epsilon-Caprolactone <=> 6-Hydroxyhexanoic acid. epsilon-Caprolactone + H2O <=> 6-Hydroxyhexanoic acid (R03751, EC 3.1.1.17). Catalysed by gluconolactonase: 104081953, 104081954.
6-Hydroxyhexanoic acid <=> Adipate semialdehyde. 6-Hydroxyhexanoic acid + NADP+ <=> Adipate semialdehyde + NADPH + H+ (R05231, EC 1.1.1.2). Catalysed by alcohol dehydrogenase (NADP+): 104081993.
3-Hydroxy-3-(4-methylpent-3-en-1-yl)glutaryl-CoA <=> 7-Methyl-3-oxo-6-octenoyl-CoA. 3-Hydroxy-3-(4-methylpent-3-en-1-yl)glutaryl-CoA <=> 7-Methyl-3-oxo-6-octenoyl-CoA + Acetate (R08090, EC 4.1.3.4). Catalysed by hydroxymethylglutaryl-CoA lyase: HMGCL (104069338).
3-Hydroxy-5-methylhex-4-enoyl-CoA <=> 5-Methyl-3-oxo-4-hexenoyl-CoA. 3-Hydroxy-5-methylhex-4-enoyl-CoA + NAD+ <=> 5-Methyl-3-oxo-4-hexenoyl-CoA + NADH + H+ (R08094, EC 1.1.1.35). Catalysed by 3-hydroxyacyl-CoA dehydrogenase: HADH.
O-Phospho-L-serine <=> 3-Phosphonooxypyruvate. O-Phospho-L-serine + 2-Oxoglutarate <=> 3-Phosphonooxypyruvate + L-Glutamate (R04173, EC 2.6.1.52). Catalysed by phosphoserine aminotransferase: PSAT1 (104082593).
Protoanemonin <=> cis-Acetylacrylate. Protoanemonin + H2O <=> cis-Acetylacrylate (R05510, EC 3.1.1.45). Catalysed by carboxymethylenebutenolidase: 104080314, CMBL (104082295).
cis-4-Carboxymethylenebut-2-en-4-olide <=> 2-Maleylacetate. cis-4-Carboxymethylenebut-2-en-4-olide + H2O <=> 2-Maleylacetate (R03893, EC 3.1.1.45). Catalysed by carboxymethylenebutenolidase: 104080314, CMBL.
Chloroacetaldehyde <=> Chloroacetic acid. Chloroacetaldehyde + NAD+ + H2O <=> Chloroacetic acid + NADH + H+ (R05286, EC 1.2.1.3). Catalysed by aldehyde dehydrogenase (NAD+): ALDH2, ALDH3A2.
trans-3-Chloro-2-propene-1-ol <=> trans-3-Chloroallyl aldehyde. trans-3-Chloro-2-propene-1-ol + NAD+ <=> trans-3-Chloroallyl aldehyde + NADH + H+ (R05233, EC 1.1.1.1). Catalysed by S-(hydroxymethyl)glutathione dehydrogenase / alcohol dehydrogenase: 104071016.
trans-3-Chloroallyl aldehyde <=> trans-3-Chloroacrylic acid. trans-3-Chloroallyl aldehyde + H2O <=> trans-3-Chloroacrylic acid + 2 H+ (R05237, EC 1.2.1.3). Catalysed by aldehyde dehydrogenase (NAD+): ALDH2, ALDH3A2.
cis-3-Chloro-2-propene-1-ol <=> cis-3-Chloroallyl aldehyde. cis-3-Chloro-2-propene-1-ol + NAD+ <=> cis-3-Chloroallyl aldehyde + NADH + H+ (R05234, EC 1.1.1.1). Catalysed by S-(hydroxymethyl)glutathione dehydrogenase / alcohol dehydrogenase: 104071016.
cis-3-Chloroallyl aldehyde <=> cis-3-Chloroacrylic acid. cis-3-Chloroallyl aldehyde + H2O <=> cis-3-Chloroacrylic acid + 2 H+ (R05238, EC 1.2.1.3). Catalysed by aldehyde dehydrogenase (NAD+): ALDH2, ALDH3A2.
Phenylacetaldehyde <=> Phenylacetic acid. Phenylacetaldehyde + NAD+ + H2O <=> Phenylacetic acid + NADH + H+ (R02536, EC 1.2.1.5). Catalysed by aldehyde dehydrogenase (NAD(P)+): 104074148, 104074149, 104075201.
Phenylacetaldehyde <=> Phenylacetic acid. Phenylacetaldehyde + NADP+ + H2O <=> Phenylacetic acid + NADPH + H+ (R02537, EC 1.2.1.5). Catalysed by aldehyde dehydrogenase (NAD(P)+): 104074148, 104074149, 104075201.
cis-2-Chloro-4-carboxymethylenebut-2-en-1,4-olide <=> 2-Chloromaleylacetate. cis-2-Chloro-4-carboxymethylenebut-2-en-1,4-olide + H2O <=> 2-Chloromaleylacetate (R05511, EC 3.1.1.45). Catalysed by carboxymethylenebutenolidase: 104080314, CMBL.
trans-4-Carboxymethylenebut-2-en-4-olide <=> 2-Maleylacetate. trans-4-Carboxymethylenebut-2-en-4-olide + H2O <=> 2-Maleylacetate (R06838, EC 3.1.1.45). Catalysed by carboxymethylenebutenolidase: 104080314, CMBL.
2,5-Dichloro-carboxymethylenebut-2-en-4-olide <=> 2,5-Dichloro-4-oxohex-2-enedioate. 2,5-Dichloro-carboxymethylenebut-2-en-4-olide + H2O <=> 2,5-Dichloro-4-oxohex-2-enedioate (R06835, EC 3.1.1.45). Catalysed by carboxymethylenebutenolidase: 104080314, CMBL.
1-Hydroxymethylnaphthalene <=> 1-Naphthaldehyde. 1-Hydroxymethylnaphthalene + NAD+ <=> 1-Naphthaldehyde + NADH + H+ (R06917, EC 1.1.1.1). Catalysed by S-(hydroxymethyl)glutathione dehydrogenase / alcohol dehydrogenase: 104071016.
(2-Naphthyl)methanol <=> 2-Naphthaldehyde. (2-Naphthyl)methanol + NAD+ <=> 2-Naphthaldehyde + NADH + H+ (R06927, EC 1.1.1.1). Catalysed by S-(hydroxymethyl)glutathione dehydrogenase / alcohol dehydrogenase: 104071016.
2,4-Diamino-6-nitrotoluene <=> 4-Acetamido-2-amino-6-nitrotoluene. 2,4-Diamino-6-nitrotoluene + Acetyl-CoA <=> 4-Acetamido-2-amino-6-nitrotoluene + CoA (R08036, EC 2.3.1.5). Catalysed by arylamine N-acetyltransferase: 104069109, 104070059, 104072378.
Citronellyl-CoA <=> Geranoyl-CoA. Citronellyl-CoA + Acceptor <=> Geranoyl-CoA + Reduced acceptor (R08089, EC 1.3.99.-). Catalysed by citronellyl-CoA dehydrogenase: 104079949.
5-Fluoromuconolactone <=> 2-Maleylacetate. 5-Fluoromuconolactone + H2O <=> 2-Maleylacetate + Hydrofluoric acid (R08120, EC 3.1.1.45). Catalysed by carboxymethylenebutenolidase: 104080314, CMBL.
4-Fluoromuconolactone <=> 2-Maleylacetate. 4-Fluoromuconolactone + H2O <=> 2-Maleylacetate + Hydrofluoric acid (R08121, EC 3.1.1.45). Catalysed by carboxymethylenebutenolidase: 104080314, CMBL.
L-Fuconate <=> 2-Dehydro-3-deoxy-L-fuconate. L-Fuconate <=> 2-Dehydro-3-deoxy-L-fuconate + H2O (R03688, EC 4.2.1.68). Catalysed by L-fuconate dehydratase: ENOSF1 (104080976).
2,3,5-Trichlorodienelactone <=> 2,3,5-Trichloromaleylacetate. 2,3,5-Trichlorodienelactone + H2O <=> 2,3,5-Trichloromaleylacetate (R09136, EC 3.1.1.45). Catalysed by carboxymethylenebutenolidase: 104080314, CMBL.
3-Chloro-2-methyldienelactone <=> 3-Chloro-2-methylmaleylacetate. 3-Chloro-2-methyldienelactone + H2O <=> 3-Chloro-2-methylmaleylacetate (R09220, EC 3.1.1.45). Catalysed by carboxymethylenebutenolidase: 104080314, CMBL.
2-Chloro-5-methyl-cis-dienelactone <=> 2-Chloro-5-methylmaleylacetate. 2-Chloro-5-methyl-cis-dienelactone + H2O <=> 2-Chloro-5-methylmaleylacetate (R09222, EC 3.1.1.45). Catalysed by carboxymethylenebutenolidase: 104080314, CMBL.

## Modules complete in this genome
Pentose phosphate pathway (Pentose phosphate cycle) (M00004)
Pentose phosphate pathway, oxidative phase, glucose-6P => ribulose-5P (M00006)
Pentose phosphate pathway, non-oxidative phase, fructose-6P => ribose-5P (M00007)
